One carbon pool by folate in Saccharophagus degradans (strain 2-40 / ATCC 43961 / DSM 17024)
Subsystem of Path2Models BMID000000141831, a genome-scale metabolic model of Saccharophagus degradans (strain 2-40 / ATCC 43961 / DSM 17024). It holds 26 reactions and 23 genes.
The model assigns no subsystems; reactions are grouped by the KEGG pathway of their KEGG reaction, so a group may be only a fragment of its pathway. Arrows are two-way because the pipeline did not curate directions.

- (6R)-5,10-methylenetetrahydrofolate + dUMP <=> dTMP + dihydrofolate(2-) in the intracellular. 5,10-Methylenetetrahydrofolate:dUMP C-methyltransferase (EC 2.1.1.45), encoded by SDE_RS01855 [Sde_0350] or MetaCyc_GI2M_354_MONOMER. KEGG R02101.
- H(+) + NADH(2-) + dihydrofolate(2-) <=> (6S)-5,6,7,8-tetrahydrofolate + NAD(+) in the intracellular. 5,6,7,8-tetrahydrofolate:NAD+ oxidoreductase (EC 1.5.1.3), encoded by SDE_RS01860 [Sde_0351]. KEGG R00936.
- H(+) + NADH(2-) + folate <=> dihydrofolate(2-) + NAD(+) in the intracellular. dihydrofolate:NAD+ oxidoreductase (EC 1.5.1.3), encoded by SDE_RS01860 [Sde_0351]. KEGG R02235.
- H(+) + dihydrofolate(2-) + NADPH <=> NADP(+) + (6S)-5,6,7,8-tetrahydrofolate in the intracellular. 5,6,7,8-tetrahydrofolate:NADP+ oxidoreductase (EC 1.5.1.3), encoded by SDE_RS01860 [Sde_0351] or MetaCyc_GI2M_355_MONOMER. KEGG R00939.
- H(+) + NADPH + folate <=> dihydrofolate(2-) + NADP(+) in the intracellular. dihydrofolate:NADP+ oxidoreductase (EC 1.5.1.3), encoded by SDE_RS01860 [Sde_0351]. KEGG R02236.
- H(+) + (6R)-5,10-methylenetetrahydrofolate + NADPH <=> 5-methyltetrahydrofolate(2-) + NADP(+) in the intracellular. 5-methyltetrahydrofolate:NADP+ oxidoreductase (EC 1.5.1.20, 1.7.99.5), encoded by metF [Sde_0468]. KEGG R01224.
- L-methionine zwitterion + (6S)-5,6,7,8-tetrahydrofolate <=> homocysteine zwitterion + 5-methyltetrahydrofolate(2-) in the intracellular. 5-Methyltetrahydrofolate:L-homocysteine S-methyltransferase (EC 2.1.1.13, 2.1.1.14), encoded by metH [Sde_2010] or metE [Sde_0638] or MetaCyc_GI2M_2045_MONOMER. KEGG R00946.
- H(+) + NADH(2-) + (6R)-5,10-methylenetetrahydrofolate <=> 5-methyltetrahydrofolate(2-) + NAD(+) in the intracellular. 5-methyltetrahydrofolate:NAD+ oxidoreductase (EC 1.5.1.20), encoded by metF [Sde_0468] or MetaCyc_GI2M_472_MONOMER. KEGG R07168.
- 2 H(+) + 2 reduced ferredoxin + (6R)-5,10-methylenetetrahydrofolate <=> 2 oxidized ferredoxin + 5-methyltetrahydrofolate(2-) in the intracellular. 5-methyltetrahydrofolate:ferredoxin oxidoreductase (EC 1.5.7.1), encoded by metF [Sde_0468] or MetaCyc_GI2M_472_MONOMER. KEGG R01217.
- H(+) + 5-methyltetrahydrofolate(2-) + dimethyl sulfide <=> trimethylsulfonium + (6S)-5,6,7,8-tetrahydrofolate in the intracellular. Trimethylsulfonium:tetrahydrofolate N-methyltransferase (EC 2.1.1.19), no gene assigned. KEGG R02573.
- H(+) + N(2)-formyl-N(1)-(5-phospho-D-ribosyl)glycinamide(2-) + (6S)-5,6,7,8-tetrahydrofolate <=> 10-formyltetrahydrofolate(2-) + N(1)-(5-phospho-D-ribosyl)glycinamide(1-) in the intracellular. 10-Formyltetrahydrofolate:5'-phosphoribosylglycinamide formyltransferase (EC 2.1.2.2), encoded by purN [Sde_0893] or purH [Sde_0806] or MetaCyc_GI2M_899_MONOMER. KEGG R04325.
- 10-formyltetrahydrofolate(2-) + 5-amino-1-(5-phospho-D-ribosyl)imidazole-4-carboxamide(2-) <=> 5-formamido-1-(5-phospho-D-ribosyl)imidazole-4-carboxamide(2-) + (6S)-5,6,7,8-tetrahydrofolate in the intracellular. 10-Formyltetrahydrofolate:5'-phosphoribosyl-5-amino-4-imidazolecarboxamide formyltransferase (EC 2.1.2.3), encoded by purH [Sde_0806] or purN [Sde_0893] or MetaCyc_GI2M_811_MONOMER. KEGG R04560.
- (6R)-5,10-methylenetetrahydrofolate + H2O + glycine <=> L-serine + (6S)-5,6,7,8-tetrahydrofolate in the intracellular. 5,10-Methylenetetrahydrofolate:glycine hydroxymethyltransferase (EC 2.1.2.1), encoded by glyA [Sde_0417] or gcvT [Sde_0338] or MetaCyc_GI2M_421_MONOMER. KEGG R00945.
- NH4(+) + dihydrolipoylprotein + (6R)-5,10-methylenetetrahydrofolate <=> (6S)-5,6,7,8-tetrahydrofolate + S(8)-aminomethyldihydrolipoylprotein in the intracellular. S-aminomethyldihydrolipoylprotein:(6S)-tetrahydrofolate aminomethyltransferase (ammonia-forming) (EC 2.1.2.10), encoded by gcvT [Sde_0338] or glyA [Sde_0417]. KEGG R04125.
- H2O + 10-formyltetrahydrofolate(2-) <=> H(+) + formate + (6S)-5,6,7,8-tetrahydrofolate in the intracellular. 10-Formyltetrahydrofolate amidohydrolase (EC 3.5.1.10), encoded by purU [Sde_2376] or MetaCyc_GI2M_2381_MONOMER or MetaCyc_GI2M_2414_MONOMER. KEGG R00944.
- ATP + formate + (6S)-5,6,7,8-tetrahydrofolate <=> 10-formyltetrahydrofolate(2-) + ADP + phosphate in the intracellular. Formate:tetrahydrofolate ligase (ADP-forming) (EC 3.5.4.9, 6.3.4.3), encoded by purH [Sde_0806] or purN [Sde_0893] or MetaCyc_GI2M_1952_MONOMER. KEGG R00943.
- H2O + (6R)-5,10-methenyltetrahydrofolate <=> H(+) + 10-formyltetrahydrofolate(2-) in the intracellular. 5,10-Methenyltetrahydrofolate 5-hydrolase (decyclizing) (EC 3.5.4.9, 6.3.4.3), encoded by folD [Sde_1920] or MetaCyc_GI2M_1952_MONOMER. KEGG R01655.
- (6S)-5,6,7,8-tetrahydrofolate + N-formylmethionyl-tRNA(fMet) <=> 10-formyltetrahydrofolate(2-) + Met-tRNA(Met) in the intracellular. 10-Formyltetrahydrofolate:L-methionyl-tRNA N-formyltransferase (EC 2.1.2.9), encoded by fmt [Sde_0020]. KEGG R03940.
- H2O + N(1)-(5-phospho-D-ribosyl)glycinamide(1-) + (6R)-5,10-methenyltetrahydrofolate <=> 2 H(+) + N(2)-formyl-N(1)-(5-phospho-D-ribosyl)glycinamide(2-) + (6S)-5,6,7,8-tetrahydrofolate in the intracellular. R04326 (EC 2.1.2.2), encoded by purN [Sde_0893]. KEGG R04326.
- 2 H(+) + 2 NADH(2-) + folate <=> (6S)-5,6,7,8-tetrahydrofolate + 2 NAD(+) in the intracellular. 5,6,7,8-tetrahydrofolate:NAD+ oxidoreductase (EC 1.5.1.3), encoded by SDE_RS01860 [Sde_0351]. KEGG R00937.
- (6R)-5,10-methylenetetrahydrofolate + NAD(+) <=> NADH(2-) + (6R)-5,10-methenyltetrahydrofolate in the intracellular. 5,10-methylenetetrahydrofolate:NAD+ oxidoreductase (EC 1.5.1.15, 1.5.1.5), encoded by folD [Sde_1920] or MetaCyc_GI2M_1952_MONOMER. KEGG R01218.
- (6R)-5,10-methylenetetrahydrofolate + NADP(+) <=> (6R)-5,10-methenyltetrahydrofolate + NADPH in the intracellular. 5,10-methylenetetrahydrofolate:NADP+ oxidoreductase (EC 1.5.1.5), encoded by folD [Sde_1920] or MetaCyc_GI2M_1952_MONOMER. KEGG R01220.
- H(+) + ATP + 5-Formyltetrahydrofolate <=> H(+) + (6R)-5,10-methenyltetrahydrofolate + ADP + phosphate in the intracellular. 5-Formyltetrahydrofolate cyclo-ligase (ADP-forming) (EC 6.3.3.2), encoded by SDE_RS18390 [Sde_3517]. KEGG R02301.
- H2O + (6R)-5,10-methenyltetrahydrofolate <=> H(+) + 5-Formyltetrahydrofolate in the intracellular. S-Aminomethyldihydrolipoylprotein:(6S)-tetrahydrofolate aminomethyltransferase (ammonia-forming) (EC 2.1.2.10), encoded by gcvT [Sde_0338]. KEGG R02300.
- 2 H(+) + 2 NADPH + folate <=> 2 NADP(+) + (6S)-5,6,7,8-tetrahydrofolate in the intracellular. 5,6,7,8-tetrahydrofolate:NADP+ oxidoreductase (EC 1.5.1.3), encoded by SDE_RS01860 [Sde_0351]. KEGG R00940.
- D-alanine zwitterion + (6R)-5,10-methylenetetrahydrofolate + H2O <=> 2-methylserine zwitterion + (6S)-5,6,7,8-tetrahydrofolate in the intracellular. 5,10-Methylenetetrahydrofolate:D-alanine 2-hydroxymethyltransferase (EC 2.1.2.7), encoded by gcvT [Sde_0338] or glyA [Sde_0417]. KEGG R01225.